# De Novo Triacylglycerol Biosynthesis TG(16:0/24:1(15Z)/20:3(5Z,8Z,11Z)) (SMP0151975)

Organism: Bos taurus
Category: Metabolite Pathway / Metabolic
Propagated by homology from SMP0017935

## Description
A triglyceride (TG, triacylglycerol, TAG, or triacylglyceride) is an ester derived from glycerol and three fatty acids. Triglycerides are the main constituents of body fat in humans and other animals, as well as vegetable fat. They are also present in the blood to enable the bidirectional transference of adipose fat and blood glucose from the liver, and are a major component of human skin oils. (Wikipedia) De novo biosynthesis of triglycerides is also known as the phosphatidic acid pathway, and it is mainly associated with the liver and adipose tissue. All membrane-localized enzymes are coloured dark green in the image. First, dihydroxyacetone phosphate (or glycerone phosphate) from glycolysis is used by the cytosolic enzyme glycerol-3-phosphate dehydrogenase [NAD(+)] to synthesize sn-glycerol 3-phosphate. Second, the mitochondrial outer membrane enzyme glycerol-3-phosphate acyltransferase esterifies an acyl-group to the sn-1 position of sn-glycerol 3-phosphate to form 1-acyl-sn-glycerol 3-phosphate (lysophosphatidic acid or LPA). The next three steps are localized to the endoplasmic reticulum membrane. The enzyme 1-acyl-sn-glycerol-3-phosphate acyltransferase converts LPA into phosphatidic acid (1,2-diacyl-sn-glycerol 3-phosphate) by esterifying an acyl-group to the sn-2 position of the glycerol backbone. Next, magnesium-dependent phosphatidate phosphatase catalyzes the conversion of phosphatidic acid into diacylglycerol. Last, the enzyme diacylglycerol O-acyltransferase synthesizes triacylglycerol from diacylglycerol and a fatty acyl-CoA.

## Reactions among these elements
1. Dihydroxyacetone phosphate + NADH => Glycerol 3-phosphate + NAD; catalysed by Glycerol-3-phosphate dehydrogenase [NAD(+)], cytoplasmic (GPD1)
2. LysoPA(16:0/0:0) + Nervonoyl-CoA => Coenzyme A + PA(16:0/24:1(15Z)); catalysed by 1-Acyl-sn-glycerol-3-phosphate acyltransferase (AGPAT1)
3. PA(16:0/24:1(15Z)) + Water => DG(16:0/24:1(15Z)/0:0) + Phosphate; catalysed by Phosphatidate phosphatase
4. DG(16:0/24:1(15Z)/0:0) + Meadoyl-CoA => TG(16:0/24:1(15Z)/20:3(5Z,8Z,11Z)) + Coenzyme A; catalysed by Diacylglycerol O-acyltransferase

## Proteins
Glycerol-3-phosphate dehydrogenase [NAD(+)], cytoplasmic (GPD1, Q5EA88)

## Metabolites
Coenzyme A; DG(16:0/24:1(15Z)/0:0); Dihydroxyacetone phosphate; Glycerol 3-phosphate; Hydrogen Ion; LysoPA(16:0/0:0); Meadoyl-CoA; NAD; NADH; Nervonoyl-CoA; PA(16:0/24:1(15Z)); Phosphate; TG(16:0/24:1(15Z)/20:3(5Z,8Z,11Z)); Water

## References
PMID 16305752, PMID 16276094, PMID 11860120, PMID 19393038, PMID 11827942, PMID 12077321